# Metabolic pathways - Xanthomonas euroxanthea (part 5 of 7)
KEGG pathway xeu01100
Organism: Xanthomonas euroxanthea (Prokaryotes > Bacteria > other Gammaproteobacteria > Xanthomonas)
Projected from a reference pathway through KEGG orthologs, so not all of it need apply to this organism.
Only part of this genome's gene assignments is listed here.

[Further reactions]
* 5-Oxopentanoate <=> Glutarate. 5-Oxopentanoate + NAD+ + H2O <=> Glutarate + NADH + H+ (R02401, EC 1.2.1.20). Catalysed by succinate-semialdehyde dehydrogenase / glutarate-semialdehyde dehydrogenase: XSP_002452.
* Glutaryl-CoA <=> Crotonoyl-CoA. Glutaryl-CoA + Electron-transferring flavoprotein <=> Crotonoyl-CoA + Reduced electron-transferring flavoprotein + CO2 (R02488, EC 1.3.8.6). Catalysed by glutaryl-CoA dehydrogenase: XSP_001509.
* Hydroxypyruvate <=> D-Glycerate. D-Glycerate + NAD+ <=> Hydroxypyruvate + NADH + H+ (R01388, EC 1.1.1.81). Catalysed by glyoxylate/hydroxypyruvate/2-ketogluconate reductase: XSP_002659.
* D-Glycerate <=> 2-Phospho-D-glycerate. D-Glycerate + ATP <=> 2-Phospho-D-glycerate + ADP (R08572, EC 2.7.1.165). Catalysed by glycerate 2-kinase: XSP_004099.
* 2-Phosphoglycolate <=> Glycolate. 2-Phosphoglycolate + H2O <=> Glycolate + Orthophosphate (R01334, EC 3.1.3.18). Catalysed by phosphoglycolate phosphatase: XSP_000563, XSP_003175, XSP_003449.
* Hydroxypyruvate <=> D-Glycerate. D-Glycerate + NADP+ <=> Hydroxypyruvate + NADPH + H+ (R01392, EC 1.1.1.79, 1.1.1.81). Catalysed by glyoxylate/hydroxypyruvate/2-ketogluconate reductase: XSP_002659.
* Demethylmenaquinol <=> Menaquinol. Demethylmenaquinol + S-Adenosyl-L-methionine <=> Menaquinol + S-Adenosyl-L-homocysteine (R09736, EC 2.1.1.163). Catalysed by demethylmenaquinone methyltransferase / 2-methoxy-6-polyprenyl-1,4-benzoquinol methylase: ubiE.
* D-Xylulose <=> D-Xylulose 5-phosphate. ATP + D-Xylulose <=> ADP + D-Xylulose 5-phosphate (R01639, EC 2.7.1.17). Catalysed by xylulokinase: xylB (XSP_001874).
* Dimethylbenzimidazole <=> N1-(5-Phospho-alpha-D-ribosyl)-5,6-dimethylbenzimidazole. Nicotinate D-ribonucleotide + Dimethylbenzimidazole <=> Nicotinate + N1-(5-Phospho-alpha-D-ribosyl)-5,6-dimethylbenzimidazole + H+ (R04148, EC 2.4.2.21). Catalysed by nicotinate-nucleotide--dimethylbenzimidazole phosphoribosyltransferase: cobT (XSP_003082).
* trans-Cinnamate <=> cis-3-(3-Carboxyethenyl)-3,5-cyclohexadiene-1,2-diol. trans-Cinnamate + Oxygen + NADH + H+ <=> cis-3-(3-Carboxyethenyl)-3,5-cyclohexadiene-1,2-diol + NAD+ (R06783, EC 1.14.12.19). Catalysed by 3-phenylpropionate/trans-cinnamate dioxygenase ferredoxin component: XSP_002860.
* p-Tolualdehyde <=> Toluate. p-Tolualdehyde + NADP+ + H2O <=> Toluate + NADPH + H+ (R05289, EC 1.2.1.28). Catalysed by benzaldehyde dehydrogenase (NAD): XSP_000363.
* 2-Methylbenzaldehyde <=> o-Toluate. 2-Methylbenzaldehyde + NADP+ + H2O <=> o-Toluate + NADPH + H+ (R05663, EC 1.2.1.28). Catalysed by benzaldehyde dehydrogenase (NAD): XSP_000363.
* 3-Methylbenzaldehyde <=> m-Methylbenzoate. 3-Methylbenzaldehyde + NADP+ + H2O <=> m-Methylbenzoate + NADPH + H+ (R05664, EC 1.2.1.28). Catalysed by benzaldehyde dehydrogenase (NAD): XSP_000363.
* 5-Carboxy-2-pentenoyl-CoA <=> (3S)-3-Hydroxyadipyl-CoA. 5-Carboxy-2-pentenoyl-CoA + H2O <=> (3S)-3-Hydroxyadipyl-CoA (R06942, EC 4.2.1.17). Catalysed by 3-hydroxyacyl-CoA dehydrogenase / enoyl-CoA hydratase / 3-hydroxybutyryl-CoA epimerase: XSP_001349.
* (3S)-3-Hydroxyadipyl-CoA <=> 3-Oxoadipyl-CoA. (3S)-3-Hydroxyadipyl-CoA + NAD+ <=> 3-Oxoadipyl-CoA + NADH + H+ (R06941, EC 1.1.1.35). Catalysed by 3-hydroxyacyl-CoA dehydrogenase / enoyl-CoA hydratase / 3-hydroxybutyryl-CoA epimerase: XSP_001349.
* 3-Oxoadipyl-CoA <=> Succinyl-CoA. Succinyl-CoA + Acetyl-CoA <=> CoA + 3-Oxoadipyl-CoA (R00829, EC 2.3.1.16). Catalysed by acetyl-CoA acyltransferase: XSP_002104.
* 3,4-Dihydroxy-L-phenylalanine <=> 4,5-seco-Dopa. 3,4-Dihydroxy-L-phenylalanine + Oxygen <=> 4,5-seco-Dopa (R08836, EC 1.13.11.-). Catalysed by 4,5-DOPA dioxygenase extradiol: XSP_003529.
* Coproporphyrin III <=> Fe-coproporphyrin III. Fe-coproporphyrin III + 2 H+ <=> Coproporphyrin III + Fe2+ (R11329, EC 4.99.1.9). Catalysed by protoporphyrin/coproporphyrin ferrochelatase: hemH.
* L-Galactose <=> L-Galactono-1,4-lactone. L-Galactose + NAD+ <=> L-Galactono-1,4-lactone + NADH + H+ (R07675, EC 1.1.1.122). Catalysed by D-threo-aldose 1-dehydrogenase: XSP_000159, XSP_003934.
* Pyruvate <=> L-Alanine. L-Alanine + 2-Oxoglutarate <=> Pyruvate + L-Glutamate (R00258, EC 2.6.1.2). Catalysed by alanine-synthesizing transaminase: XSP_003331.
* Indoleglycerol phosphate <=> Indole. Indoleglycerol phosphate <=> Indole + D-Glyceraldehyde 3-phosphate (R02340, EC 4.2.1.20). Catalysed by tryptophan synthase beta chain: trpB.
* Acetate <=> Acetyl-CoA. ATP + Acetate + CoA <=> AMP + Diphosphate + Acetyl-CoA (R00235, EC 6.2.1.1). Catalysed by acetyl-CoA synthetase: acs (XSP_003927).
* L-Gulonate <=> L-Gulono-1,4-lactone. L-Gulono-1,4-lactone + H2O <=> L-Gulonate (R02933, EC 3.1.1.17). Catalysed by gluconolactonase: XSP_003987.
* D-Galactonate <=> 2-Dehydro-3-deoxy-D-galactonate. D-Galactonate <=> 2-Dehydro-3-deoxy-D-galactonate + H2O (R03033, EC 4.2.1.6). Catalysed by galactonate dehydratase: dgoD (XSP_001864).
* Thiamin monophosphate <=> Thiamine. Thiamin monophosphate + H2O <=> Thiamine + Orthophosphate (R02135, EC 3.1.3.1, 3.1.3.100). Catalysed by alkaline phosphatase: XSP_002705; ribosome biogenesis GTPase / thiamine phosphate phosphatase: rsgA (XSP_003330).
* 2-trans,6-trans-Farnesal <=> Farnesoic acid. 2-trans,6-trans-Farnesal + NAD+ + H2O <=> Farnesoic acid + NADH + H+ (R08146, EC 1.2.1.3). Catalysed by aldehyde dehydrogenase (NAD+): XSP_000868.
* Orotate + 5-Phospho-alpha-D-ribose 1-diphosphate <=> Orotidine 5'-phosphate. Orotidine 5'-phosphate + Diphosphate <=> Orotate + 5-Phospho-alpha-D-ribose 1-diphosphate (R01870, EC 2.4.2.10). Catalysed by orotate phosphoribosyltransferase: pyrE (XSP_003703).
* Orotidine 5'-phosphate <=> UMP. Orotidine 5'-phosphate <=> UMP + CO2 (R00965, EC 4.1.1.23). Catalysed by orotidine-5'-phosphate decarboxylase: pyrF (XSP_004006).
* L-Threonine <=> 2-Oxobutanoate. L-Threonine <=> 2-Oxobutanoate + Ammonia (R00996, EC 4.3.1.19). Catalysed by threonine dehydratase: XSP_000389, XSP_003293.
* (Gal)1 (GlcNAc)2 (S)1 <=> (Gal)1 (GlcNAc)1 (S)1. G13074 + H2O <=> G01391 + N-Acetyl-D-glucosamine (R07809, EC 3.2.1.52). Catalysed by hexosaminidase: XSP_002987.
* (Gal)1 (GlcNAc)2 (S)2 <=> (Gal)1 (GlcNAc)1 (S)1. G13073 + H2O <=> G01391 + N-Acetyl-D-glucosamine 6-sulfate (R07810, EC 3.2.1.52). Catalysed by hexosaminidase: XSP_002987.
* L-Cystathionine <=> L-Cysteine. L-Cystathionine + H2O <=> L-Cysteine + Ammonia + 2-Oxobutanoate (R01001, EC 4.4.1.1). Catalysed by cystathionine gamma-lyase: XSP_003424.
* 7,8-Dihydroneopterin 3'-triphosphate <=> 6-Pyruvoyltetrahydropterin. 7,8-Dihydroneopterin 3'-triphosphate <=> 6-Pyruvoyltetrahydropterin + Triphosphate (R04286, EC 4.2.3.12). Catalysed by 6-pyruvoyltetrahydropterin/6-carboxytetrahydropterin synthase: queD.
* (2R)-3-Sulfolactate <=> 3-Sulfopyruvate. (2R)-3-Sulfolactate + NAD+ <=> 3-Sulfopyruvate + NADH + H+ (R07136, EC 1.1.1.37). Catalysed by malate dehydrogenase: XSP_000989.
* N-Acetylornithine <=> L-Ornithine. N-Acetylornithine + H2O <=> Acetate + L-Ornithine (R00669, EC 3.5.1.16). Catalysed by acetylornithine deacetylase: XSP_002365.
* L-Arginine <=> L-Ornithine + Urea. L-Arginine + H2O <=> L-Ornithine + Urea (R00551, EC 3.5.3.1). Catalysed by arginase: rocF (XSP_003778).
* 3-Oxopropanoate <=> Acetyl-CoA. 3-Oxopropanoate + CoA + NAD+ <=> Acetyl-CoA + CO2 + NADH + H+ (R00705, EC 1.2.1.18, 1.2.1.27). Catalysed by malonate-semialdehyde dehydrogenase (acetylating) / methylmalonate-semialdehyde dehydrogenase: XSP_001342.
* 3-Oxopropanoate <=> Acetyl-CoA. 3-Oxopropanoate + CoA + NADP+ <=> Acetyl-CoA + CO2 + NADPH + H+ (R00706, EC 1.2.1.18). Catalysed by malonate-semialdehyde dehydrogenase (acetylating) / methylmalonate-semialdehyde dehydrogenase: XSP_001342.
* O-Phospho-L-homoserine <=> L-Threonine. O-Phospho-L-homoserine + H2O <=> L-Threonine + Orthophosphate (R01466, EC 4.2.3.1). Catalysed by threonine synthase: thrC (XSP_001925).
* (GalNAc)2 (GlcA)1 (S)1 <=> DWA-2. G13043 + H2O <=> DWA-2 + N-Acetylgalactosamine (R07824, EC 3.2.1.35). Catalysed by hyaluronoglucosaminidase: XSP_003729.
* D-Galacturonate <=> D-Tagaturonate (R01983, EC 5.3.1.12). Catalysed by glucuronate isomerase: uxaC.
* Acetoacetate <=> (R)-3-Hydroxybutanoate. (R)-3-Hydroxybutanoate + NAD+ <=> Acetoacetate + NADH + H+ (R01361, EC 1.1.1.30). Catalysed by 3-hydroxybutyrate dehydrogenase: XSP_002287.
* 1-Dephospho-KDO2-lipid A <=> 1-PEtN-KDO2-lipid A. Phosphatidylethanolamine + 1-Dephospho-KDO2-lipid A <=> Diacylglycerol + 1-PEtN-KDO2-lipid A (R12202, EC 2.7.8.43). Catalysed by lipid A ethanolaminephosphotransferase: XSP_001240.
* 4'-Dephosphorylated 1-PEtN-KDO-lipid A <=> H. pylori KDO-lipid A. 4'-Dephosphorylated 1-PEtN-KDO-lipid A + H2O <=> H. pylori KDO-lipid A + (R)-3-(Tetradecanoyloxy)hexadecanoic acid (R12204, EC 3.1.1.-). Catalysed by lipid A 3-O-deacylase: XSP_000687.
* L-Serine <=> Pyruvate. L-Serine <=> Pyruvate + Ammonia (R00220, EC 4.3.1.19). Catalysed by threonine dehydratase: XSP_000389, XSP_003293.
* 3-Aminopropanal <=> beta-Alanine. 3-Aminopropanal + NAD+ + H2O <=> beta-Alanine + NADH + H+ (R00904, EC 1.2.1.3). Catalysed by aldehyde dehydrogenase (NAD+): XSP_000868.
* 8-Amino-7-(carboxyamino)nonanoate <=> Dethiobiotin. 8-Amino-7-(carboxyamino)nonanoate + ATP <=> Dethiobiotin + ADP + Orthophosphate (R12934, EC 6.3.3.3). Catalysed by dethiobiotin synthetase: bioD.
* D-Glucose 1-phosphate <=> CDP-glucose. CTP + D-Glucose 1-phosphate <=> Diphosphate + CDP-glucose (R00956, EC 2.7.7.33). Catalysed by glucose-1-phosphate cytidylyltransferase: rfbF (XSP_002136).
* L-Histidine <=> Hercynine. L-Histidine + 3 S-Adenosyl-L-methionine + H+ <=> Hercynine + 3 S-Adenosyl-L-homocysteine (R01169, EC 2.1.1.44). Catalysed by L-histidine Nalpha-methyltransferase: egtD (XSP_000188).
* L-Arginine <=> Agmatine. L-Arginine <=> Agmatine + CO2 (R00566, EC 4.1.1.19). Catalysed by arginine decarboxylase: speA (XSP_003725).
* (S)-Malate <=> Pyruvate + CO2. (S)-Malate + NADP+ <=> Pyruvate + CO2 + NADPH + H+ (R00216, EC 1.1.1.40). Catalysed by malate dehydrogenase (oxaloacetate-decarboxylating)(NADP+): XSP_003309.
* 2-Oxo-2,3-dihydrofuran-5-acetate <=> 3-Oxoadipate. 2-Oxo-2,3-dihydrofuran-5-acetate + H2O <=> 3-Oxoadipate (R02991, EC 3.1.1.24). Catalysed by 3-oxoadipate enol-lactonase: pcaD (XSP_000380).
* sn-Glycerol 3-phosphate <=> 1-Acyl-sn-glycerol 3-phosphate. sn-Glycerol 3-phosphate + Acyl-CoA <=> 1-Acyl-sn-glycerol 3-phosphate + CoA (R00851, EC 2.3.1.15). Catalysed by glycerol-3-phosphate O-acyltransferase: plsB (XSP_004000).
* 1-Acyl-sn-glycerol 3-phosphate <=> Phosphatidate. Phosphatidate + CoA <=> 1-Acyl-sn-glycerol 3-phosphate + Acyl-CoA (R02241, EC 2.3.1.51). Catalysed by 1-acyl-sn-glycerol-3-phosphate acyltransferase: XSP_003879.
* Hydroxyproline <=> cis-4-Hydroxy-D-proline (R03296, EC 5.1.1.8). Catalysed by 4-hydroxyproline epimerase: XSP_002533.
* cis-4-Hydroxy-D-proline <=> 1-Pyrroline-4-hydroxy-2-carboxylate. cis-4-Hydroxy-D-proline + Acceptor <=> 1-Pyrroline-4-hydroxy-2-carboxylate + Reduced acceptor (R11428, EC 1.5.99.-). Catalysed by D-hydroxyproline dehydrogenase subunit beta: XSP_002532.
* 2,5-Dioxopentanoate <=> 2-Oxoglutarate. 2,5-Dioxopentanoate + NADP+ + H2O <=> 2-Oxoglutarate + NADPH + H+ (R00264, EC 1.2.1.3). Catalysed by aldehyde dehydrogenase (NAD+): XSP_000868.
* Succinate semialdehyde <=> Succinate. Succinate semialdehyde + NAD+ + H2O <=> Succinate + NADH + H+ (R00713, EC 1.2.1.16). Catalysed by succinate-semialdehyde dehydrogenase / glutarate-semialdehyde dehydrogenase: XSP_002452.
* Succinate semialdehyde <=> Succinate. Succinate semialdehyde + NADP+ + H2O <=> Succinate + NADPH + H+ (R00714, EC 1.2.1.16, 1.2.1.79). Catalysed by succinate-semialdehyde dehydrogenase / glutarate-semialdehyde dehydrogenase: XSP_002452.
* Prephenate <=> L-Arogenate. Oxaloacetate + L-Arogenate <=> L-Aspartate + Prephenate (R01731, EC 2.6.1.57). Catalysed by aromatic-amino-acid transaminase: XSP_000104.
* Benzaldehyde <=> Benzoate. Benzaldehyde + NAD+ + H2O <=> Benzoate + NADH + H+ (R01419, EC 1.2.1.28). Catalysed by benzaldehyde dehydrogenase (NAD): XSP_000363.
* L-Arogenate <=> L-Phenylalanine. L-Arogenate <=> L-Phenylalanine + H2O + CO2 (R00691, EC 4.2.1.51). Catalysed by chorismate mutase / prephenate dehydratase: pheA.
* Methanol <=> Formaldehyde. Methanol + 2 Ferricytochrome cL <=> Formaldehyde + 2 Ferrocytochrome cL + 2 H+ (R01146, EC 1.1.2.10). Catalysed by lanthanide-dependent methanol dehydrogenase: XSP_000670.
* Starch <=> D-Glucose 1-phosphate. Starch + Orthophosphate <=> Amylose + D-Glucose 1-phosphate (R02111, EC 2.4.1.1). Catalysed by 4-alpha-glucanotransferase: XSP_000415.
* D-Glucose 1-phosphate <=> D-Glucose 6-phosphate (R08639, EC 5.4.2.2). Catalysed by phosphomannomutase / phosphoglucomutase: XSP_003416, XSP_003713.
* UDP-glucuronate <=> UDP-D-galacturonate (R01385, EC 5.1.3.6). Catalysed by UDP-glucuronate 4-epimerase: XSP_003709.
* Hexadecanoic acid <=> Palmitoyl-CoA. ATP + Hexadecanoic acid + CoA <=> AMP + Palmitoyl-CoA + Diphosphate (R01280, EC 6.2.1.3). Catalysed by long-chain-fatty-acid---CoA ligase: XSP_001976.
* Ubiquinone + NADH + H+ => Ubiquinol + NAD+. Ubiquinone + NADH + H+ + 4 H+ <=> Ubiquinol + NAD+ + 4 H+ (R11945, EC 7.1.1.2). Catalysed by NADH-quinone oxidoreductase subunit E: nuoE (XSP_002634); NADH-quinone oxidoreductase subunit F: nuoF (XSP_002633); NADH-quinone oxidoreductase subunit G: nuoG (XSP_002632); NADH-quinone oxidoreductase subunit H: nuoH (XSP_002631); NADH-quinone oxidoreductase subunit I: nuoI (XSP_002630); NADH-quinone oxidoreductase subunit K: nuoK (XSP_002628); NADH-quinone oxidoreductase subunit L: nuoL (XSP_002627); NADH-quinone oxidoreductase subunit M: XSP_002626; NADH-quinone oxidoreductase subunit N: nuoN (XSP_002625).
* D-Ribose 5-phosphate <=> 5-Phospho-alpha-D-ribose 1-diphosphate. ATP + D-Ribose 5-phosphate <=> AMP + 5-Phospho-alpha-D-ribose 1-diphosphate (R01049, EC 2.7.6.1). Catalysed by ribose-phosphate pyrophosphokinase: XSP_000934.
* 2-Oxoadipate <=> Glutaryl-CoA. 2-Oxoadipate + CoA + NAD+ <=> Glutaryl-CoA + CO2 + NADH + H+ (R01933, EC 1.2.1.-). Catalysed by dihydrolipoyl dehydrogenase: lpdA; 2-oxoglutarate dehydrogenase E2 component (dihydrolipoamide succinyltransferase): sucB.
* Malonyl-[acyl-carrier protein] + Hexadecanoyl-[acp] <=> 3-Oxostearoyl-[acp]. Hexadecanoyl-[acp] + Malonyl-[acyl-carrier protein] <=> 3-Oxostearoyl-[acp] + Acyl-carrier protein + CO2 (R07762, EC 2.3.1.179, 2.3.1.41). Catalysed by 3-oxoacyl-[acyl-carrier-protein] synthase I: fabB, XSP_003867; 3-oxoacyl-[acyl-carrier-protein] synthase II: fabF.
* 3-Oxostearoyl-[acp] <=> (3R)-3-Hydroxyoctadecanoyl-[acyl-carrier protein]. 3-Oxostearoyl-[acp] + NADPH + H+ <=> (3R)-3-Hydroxyoctadecanoyl-[acyl-carrier protein] + NADP+ (R07763, EC 1.1.1.100). Catalysed by 3-oxoacyl-[acyl-carrier protein] reductase: XSP_000395, fabG, XSP_001203, XSP_002011.
* (3R)-3-Hydroxyoctadecanoyl-[acyl-carrier protein] <=> (2E)-Octadecenoyl-[acp]. (3R)-3-Hydroxyoctadecanoyl-[acyl-carrier protein] <=> (2E)-Octadecenoyl-[acp] + H2O (R07764, EC 2.3.1.-, 4.2.1.-). Catalysed by 3-hydroxyacyl-[acyl-carrier-protein] dehydratase: fabZ.
* Retinol <=> Retinal. Retinol + NAD+ <=> Retinal + NADH + H+ (R02124, EC 1.1.1.1). Catalysed by S-(hydroxymethyl)glutathione dehydrogenase / alcohol dehydrogenase: XSP_000674, XSP_000760; alcohol dehydrogenase, propanol-preferring: adhP (XSP_000112), XSP_000469.
* (S)-3-Hydroxybutanoyl-CoA <=> (R)-3-Hydroxybutanoyl-CoA (R03276, EC 5.1.2.3). Catalysed by 3-hydroxyacyl-CoA dehydrogenase / enoyl-CoA hydratase / 3-hydroxybutyryl-CoA epimerase: XSP_001349.
* (R)-3-Hydroxybutanoyl-CoA <=> Poly-beta-hydroxybutyrate. n (R)-3-Hydroxybutanoyl-CoA <=> Poly-beta-hydroxybutyrate + n CoA (R04254, EC 2.3.1.304). Catalysed by poly[(R)-3-hydroxyalkanoate] polymerase subunit PhaE: phaE (XSP_002285).
* Crotonoyl-CoA <=> Butanoyl-CoA. Butanoyl-CoA + NAD+ <=> Crotonoyl-CoA + NADH + H+ (R01171, EC 1.3.1.44). Catalysed by enoyl-[acyl-carrier protein] reductase / trans-2-enoyl-CoA reductase (NAD+): XSP_000123.
* 3-Oxopropanoate <=> beta-Alanine. L-Alanine + 3-Oxopropanoate <=> Pyruvate + beta-Alanine (R00907, EC 2.6.1.18). Catalysed by beta-alanine--pyruvate transaminase: XSP_002472.
* Propanoyl-CoA <=> 2-Methylacetoacetyl-CoA. Propanoyl-CoA + Acetyl-CoA <=> CoA + 2-Methylacetoacetyl-CoA (R00927, EC 2.3.1.16). Catalysed by acetyl-CoA acyltransferase: XSP_002104.
* Propanoyl-CoA <=> Enzyme N6-(S-propyldihydrolipoyl)lysine. Propanoyl-CoA + Enzyme N6-(dihydrolipoyl)lysine <=> CoA + Enzyme N6-(S-propyldihydrolipoyl)lysine (R10998, EC 2.3.1.168). Catalysed by 2-oxoisovalerate dehydrogenase E2 component (dihydrolipoyl transacylase): XSP_000433.
* L-Glutamate <=> L-Glutamine. L-Glutamine + H2O <=> L-Glutamate + Ammonia (R00256, EC 6.3.5.5). Catalysed by carbamoyl-phosphate synthase large subunit: carB; carbamoyl-phosphate synthase small subunit: carA.
* 2-Oxoglutarate <=> L-Glutamate. 2 L-Glutamate + NADP+ <=> L-Glutamine + 2-Oxoglutarate + NADPH + H+ (R00114, EC 1.4.1.13). Catalysed by glutamate synthase (NADPH) large chain: gltB.
* L-Glutamate <=> (S)-1-Pyrroline-5-carboxylate. (S)-1-Pyrroline-5-carboxylate + NAD+ + 2 H2O <=> L-Glutamate + NADH + H+ (R00707, EC 1.2.1.88). Catalysed by RHH-type transcriptional regulator, proline utilization regulon repressor / proline dehydrogenase / delta 1-pyrroline-5-carboxylate dehydrogenase: putA.
* 2-Oxoglutarate <=> L-Glutamate. L-Glutamate + NAD+ + H2O <=> 2-Oxoglutarate + Ammonia + NADH + H+ (R00243, EC 1.4.1.2). Catalysed by glutamate dehydrogenase: XSP_002482.
* Glyoxylate <=> Glycolate. Glycolate + NADP+ <=> Glyoxylate + NADPH + H+ (R00465, EC 1.1.1.79). Catalysed by glyoxylate/hydroxypyruvate/2-ketogluconate reductase: XSP_002659.
* L-erythro-4-Hydroxyglutamate <=> L-1-Pyrroline-3-hydroxy-5-carboxylate. L-1-Pyrroline-3-hydroxy-5-carboxylate + NAD+ + 2 H2O <=> L-erythro-4-Hydroxyglutamate + NADH + H+ (R04444, EC 1.2.1.88). Catalysed by RHH-type transcriptional regulator, proline utilization regulon repressor / proline dehydrogenase / delta 1-pyrroline-5-carboxylate dehydrogenase: putA.
* L-erythro-4-Hydroxyglutamate <=> L-1-Pyrroline-3-hydroxy-5-carboxylate. L-1-Pyrroline-3-hydroxy-5-carboxylate + NADP+ + 2 H2O <=> L-erythro-4-Hydroxyglutamate + NADPH + H+ (R04445, EC 1.2.1.88). Catalysed by RHH-type transcriptional regulator, proline utilization regulon repressor / proline dehydrogenase / delta 1-pyrroline-5-carboxylate dehydrogenase: putA.
* L-erythro-4-Hydroxyglutamate <=> L-4-Hydroxyglutamate semialdehyde. L-erythro-4-Hydroxyglutamate + NADH + H+ <=> L-4-Hydroxyglutamate semialdehyde + NAD+ + H2O (R05051, EC 1.2.1.88). Catalysed by RHH-type transcriptional regulator, proline utilization regulon repressor / proline dehydrogenase / delta 1-pyrroline-5-carboxylate dehydrogenase: putA.
* Pyridoxine <=> Pyridoxine phosphate. ATP + Pyridoxine <=> ADP + Pyridoxine phosphate (R01909, EC 2.7.1.35). Catalysed by pyridoxine kinase: pdxY (XSP_001591).
* Glycine <=> L-2-Amino-3-oxobutanoic acid. Acetyl-CoA + Glycine <=> CoA + L-2-Amino-3-oxobutanoic acid (R00371, EC 2.3.1.29). Catalysed by glycine C-acetyltransferase: kbl (XSP_000999).
* L-Threonine <=> L-2-Amino-3-oxobutanoic acid. L-Threonine + NAD+ <=> L-2-Amino-3-oxobutanoic acid + NADH + H+ (R01465, EC 1.1.1.103). Catalysed by threonine 3-dehydrogenase: tdh (XSP_001005).
* Pyruvate <=> (S)-Lactate. (S)-Lactate + 2 Ferricytochrome c <=> Pyruvate + 2 Ferrocytochrome c + 2 H+ (R00196, EC 1.1.2.3). Catalysed by L-lactate dehydrogenase (cytochrome): lldD (XSP_000117).
* Acetate <=> Acetyl adenylate. ATP + Acetate <=> Diphosphate + Acetyl adenylate (R00316, EC 6.2.1.1). Catalysed by acetyl-CoA synthetase: acs.
* Acetyl adenylate <=> Acetyl-CoA. Acetyl adenylate + CoA <=> AMP + Acetyl-CoA (R00236, EC 6.2.1.1). Catalysed by acetyl-CoA synthetase: acs.
* Acetaldehyde <=> Acetate. Acetaldehyde + NAD+ + H2O <=> Acetate + NADH + H+ (R00710, EC 1.2.1.3). Catalysed by aldehyde dehydrogenase (NAD+): XSP_000868.
* Acetaldehyde <=> Acetate. Acetaldehyde + NADP+ + H2O <=> Acetate + NADPH + H+ (R00711, EC 1.2.1.-). Catalysed by aldehyde dehydrogenase: XSP_000111.
* Acetyl phosphate <=> Acetate. Acetyl phosphate + H2O <=> Acetate + Orthophosphate (R00317, EC 3.6.1.7). Catalysed by acylphosphatase: XSP_000923.
* Pyruvate <=> Acetyl-CoA. Pyruvate + CoA + NAD+ <=> Acetyl-CoA + CO2 + NADH + H+ (R00209, EC 1.2.1.104). Catalysed by pyruvate dehydrogenase E1 component: aceE (XSP_000570); dihydrolipoyl dehydrogenase: lpdA; pyruvate dehydrogenase E2 component (dihydrolipoyllysine-residue acetyltransferase): XSP_003486.
* Pyruvate <=> (R)-Lactate. (R)-Lactate + NAD+ <=> Pyruvate + NADH + H+ (R00704, EC 1.1.1.28). Catalysed by D-lactate dehydrogenase: XSP_003981.
* Pyruvate <=> L-Cysteine. L-Cysteine + H2O <=> Hydrogen sulfide + Pyruvate + Ammonia (R00782, EC 4.4.1.1). Catalysed by cystathionine gamma-lyase: XSP_003424.
* L-Cystine <=> Thiocysteine. L-Cystine + H2O <=> Pyruvate + Ammonia + Thiocysteine (R02408, EC 4.4.1.1). Catalysed by cystathionine gamma-lyase: XSP_003424.
* D-Alanine <=> D-Alanyl-D-alanine. ATP + 2 D-Alanine <=> ADP + Orthophosphate + D-Alanyl-D-alanine (R01150, EC 6.3.2.4). Catalysed by D-alanine-D-alanine ligase: ddlA (XSP_000243), XSP_000790.
* Pyruvate <=> Acetate. Pyruvate + Ubiquinone + H2O <=> Acetate + Ubiquinol + CO2 (R03145, EC 1.2.5.1). Catalysed by pyruvate dehydrogenase (quinone): poxB (XSP_000226), poxB (XSP_001335).
* Phosphoenolpyruvate <=> Pyruvate. Nucleoside triphosphate + Pyruvate <=> NDP + Phosphoenolpyruvate (R02320, EC 2.7.1.40). Catalysed by pyruvate kinase: pyk.
* 2-Oxoglutarate <=> Succinyl-CoA. 2-Oxoglutarate + CoA + NAD+ <=> Succinyl-CoA + CO2 + NADH + H+ (R08549, EC 1.2.1.105). Catalysed by 2-oxoglutarate dehydrogenase E1 component: XSP_001603; dihydrolipoyl dehydrogenase: lpdA; 2-oxoglutarate dehydrogenase E2 component (dihydrolipoamide succinyltransferase): sucB.
* 2-Methylprop-2-enoyl-CoA <=> (S)-3-Hydroxyisobutyryl-CoA. 2-Methylprop-2-enoyl-CoA + H2O <=> (S)-3-Hydroxyisobutyryl-CoA (R04224, EC 4.2.1.17). Catalysed by 3-hydroxyacyl-CoA dehydrogenase / enoyl-CoA hydratase / 3-hydroxybutyryl-CoA epimerase: XSP_001349.
* (S)-3-Hydroxyisobutyrate <=> (S)-Methylmalonate semialdehyde. (S)-3-Hydroxyisobutyrate + NAD+ <=> (S)-Methylmalonate semialdehyde + NADH + H+ (R05066, EC 1.1.1.31). Catalysed by 3-hydroxyisobutyrate dehydrogenase: mmsB (XSP_001346).
* (S)-Methylmalonate semialdehyde <=> Propanoyl-CoA. (S)-Methylmalonate semialdehyde + CoA + NAD+ <=> Propanoyl-CoA + CO2 + NADH + H+ (R00935, EC 1.2.1.27). Catalysed by malonate-semialdehyde dehydrogenase (acetylating) / methylmalonate-semialdehyde dehydrogenase: XSP_001342.
* (S)-Methylmalonate semialdehyde <=> Methylmalonate. (S)-Methylmalonate semialdehyde + NAD+ + H2O <=> Methylmalonate + NADH + H+ (R03869, EC 1.2.1.3). Catalysed by aldehyde dehydrogenase (NAD+): XSP_000868.
* (S)-Methylmalonate semialdehyde <=> L-3-Aminoisobutanoate. L-Alanine + (S)-Methylmalonate semialdehyde <=> Pyruvate + L-3-Aminoisobutanoate (R04187, EC 2.6.1.18). Catalysed by beta-alanine--pyruvate transaminase: XSP_002472.
* 2-Methylpropanoyl-CoA <=> [Dihydrolipoyllysine-residue (2-methylpropanoyl)transferase] S-(2-methylpropanoyl)dihydrolipoyllysine. 2-Methylpropanoyl-CoA + Enzyme N6-(dihydrolipoyl)lysine <=> CoA + [Dihydrolipoyllysine-residue (2-methylpropanoyl)transferase] S-(2-methylpropanoyl)dihydrolipoyllysine (R02662, EC 2.3.1.168). Catalysed by 2-oxoisovalerate dehydrogenase E2 component (dihydrolipoyl transacylase): XSP_000433.
* (9Z,12Z,15Z)-Octadecatrienoic acid <=> Phosphatidylcholine. Phosphatidylcholine + H2O <=> 1-Acyl-sn-glycero-3-phosphocholine + (9Z,12Z,15Z)-Octadecatrienoic acid (R07859, EC 3.1.1.4). Catalysed by phospholipase A1/A2: XSP_001500.
* (9Z,12Z,15Z)-Octadecatrienoic acid <=> Phosphatidylcholine. Phosphatidylcholine + H2O <=> 2-Acyl-sn-glycero-3-phosphocholine + (9Z,12Z,15Z)-Octadecatrienoic acid (R07860, EC 3.1.1.32). Catalysed by phospholipase A1/A2: XSP_001500.
* Phenylpyruvate <=> 2-Hydroxyphenylacetate. Phenylpyruvate + Oxygen <=> 2-Hydroxyphenylacetate + CO2 (R01372, EC 1.13.11.27). Catalysed by 4-hydroxyphenylpyruvate dioxygenase: hppD.
* 2-Phenylacetamide <=> Phenylacetic acid. 2-Phenylacetamide + H2O <=> Phenylacetic acid + Ammonia (R02540, EC 3.5.1.4). Catalysed by amidase: XSP_000985.
* L-Phenylalanine <=> 2-Phenylacetamide. L-Phenylalanine + Oxygen <=> 2-Phenylacetamide + CO2 (R00698, EC 1.11.1.21). Catalysed by catalase-peroxidase: katG (XSP_001323).
* L-Phenylalanine <=> L-Tyrosine. Tetrahydrobiopterin + L-Phenylalanine + Oxygen <=> Dihydrobiopterin + L-Tyrosine + H2O (R01795, EC 1.14.16.1). Catalysed by phenylalanine-4-hydroxylase: XSP_000176.
* 4-Hydroxyphenylglyoxylate <=> L-4-Hydroxyphenylglycine. 4-Hydroxyphenylglyoxylate + L-Tyrosine <=> L-4-Hydroxyphenylglycine + 3-(4-Hydroxyphenyl)pyruvate (R06626, EC 2.6.1.103). Catalysed by (S)-3,5-dihydroxyphenylglycine transaminase: XSP_002199.
* Mandelonitrile <=> Prunasin. Prunasin + H2O <=> Mandelonitrile + D-Glucose (R02558, EC 3.2.1.21). Catalysed by beta-glucosidase: XSP_000465, XSP_001200, XSP_001484, XSP_001892, XSP_002989, XSP_003671, XSP_003976.
* Prunasin <=> Amygdalin. Prunasin + D-Glucose <=> Amygdalin + H2O (R02985, EC 3.2.1.21). Catalysed by beta-glucosidase: XSP_000465, XSP_001200, XSP_001484, XSP_001892, XSP_002989, XSP_003671, XSP_003976.
* Quercetin <=> Isoquercitrin. Isoquercitrin + H2O <=> Quercetin + beta-D-Glucose (R13065, EC 3.2.1.21). Catalysed by beta-glucosidase: XSP_000465, XSP_001200, XSP_001484, XSP_001892, XSP_002989, XSP_003671, XSP_003976.
* 4-Coumaryl alcohol <=> p-Hydroxyphenyl lignin (R04007, EC 1.11.1.21). Catalysed by catalase-peroxidase: katG.
* Coniferyl alcohol <=> Guaiacyl lignin (R02596, EC 1.11.1.21). Catalysed by catalase-peroxidase: katG.
* Sinapyl alcohol <=> Syringyl lignin (R03919, EC 1.11.1.21). Catalysed by catalase-peroxidase: katG.
* Itaconate <=> Itaconyl-CoA. ATP + Itaconate + CoA <=> ADP + Orthophosphate + Itaconyl-CoA (R02404, EC 6.2.1.5). Catalysed by succinyl-CoA synthetase alpha subunit: sucD; succinyl-CoA synthetase beta subunit: sucC.
* D-Fructose 6-phosphate <=> D-Fructose 1,6-bisphosphate. Diphosphate + D-Fructose 6-phosphate <=> Orthophosphate + D-Fructose 1,6-bisphosphate (R00764, EC 2.7.1.90). Catalysed by ATP-dependent phosphofructokinase / diphosphate-dependent phosphofructokinase: XSP_003276.
* Guanosine 3'-diphosphate 5'-triphosphate <=> Guanosine 3',5'-bis(diphosphate). Guanosine 3'-diphosphate 5'-triphosphate + H2O <=> Guanosine 3',5'-bis(diphosphate) + Orthophosphate (R03409, EC 3.6.1.11, 3.6.1.40). Catalysed by exopolyphosphatase / guanosine-5'-triphosphate,3'-diphosphate pyrophosphatase: ppx (XSP_001021).
* GDP <=> GTP. GTP + Pyruvate <=> GDP + Phosphoenolpyruvate (R00430, EC 2.7.1.40). Catalysed by pyruvate kinase: pyk.
* Xanthosine 5'-phosphate <=> Xanthosine. Xanthosine 5'-phosphate + H2O <=> Xanthosine + Orthophosphate (R02719, EC 3.1.3.5). Catalysed by 5'-nucleotidase: XSP_001664; 5'/3'-nucleotidase: surE.
* dGTP <=> dGMP. dGTP + H2O <=> dGMP + Diphosphate (R01855, EC 3.6.1.-). Catalysed by XTP/dITP diphosphohydrolase: rdgB (XSP_003236).
* Deoxyguanosine <=> dGMP. dGMP + H2O <=> Deoxyguanosine + Orthophosphate (R01968, EC 3.1.3.5). Catalysed by 5'-nucleotidase: XSP_001664; 5'/3'-nucleotidase: surE.
* Dihydrofolate <=> Folate. Dihydrofolate + NAD+ <=> Folate + NADH + H+ (R02235, EC 1.5.1.3). Catalysed by dihydrofolate reductase: XSP_000848.
* Folate <=> Tetrahydrofolate. Tetrahydrofolate + 2 NAD+ <=> Folate + 2 NADH + 2 H+ (R00937, EC 1.5.1.3). Catalysed by dihydrofolate reductase: XSP_000848.
* Tetrahydrofolate <=> 10-Formyltetrahydrofolate. 10-Formyltetrahydrofolate + H2O <=> Formate + Tetrahydrofolate (R00944, EC 3.5.1.10). Catalysed by formyltetrahydrofolate deformylase: purU (XSP_000329).
* Tetrahydrofolate <=> 5,10-Methenyltetrahydrofolate. 5'-Phosphoribosylglycinamide + 5,10-Methenyltetrahydrofolate + H2O <=> 5'-Phosphoribosyl-N-formylglycinamide + Tetrahydrofolate (R04326, EC 2.1.2.2). Catalysed by phosphoribosylglycinamide formyltransferase 1: XSP_002880.
* Folate <=> Tetrahydrofolate. Tetrahydrofolate + 2 NADP+ <=> Folate + 2 NADPH + 2 H+ (R00940, EC 1.5.1.3). Catalysed by dihydrofolate reductase: XSP_000848.
* Dihydrofolate <=> Folate. Dihydrofolate + NADP+ <=> Folate + NADPH + H+ (R02236, EC 1.5.1.3). Catalysed by dihydrofolate reductase: XSP_000848.
* AMP <=> Adenosine. ATP + Adenosine <=> ADP + AMP (R00185, EC 2.7.1.20). Catalysed by adenosine kinase: XSP_000677.
* Adenosine <=> Adenine. Adenosine + Orthophosphate <=> Adenine + alpha-D-Ribose 1-phosphate (R01561, EC 2.4.2.1). Catalysed by purine-nucleoside/S-methyl-5'-thioadenosine phosphorylase / adenosine deaminase: pgeF.
* dATP <=> dADP. dATP + Pyruvate <=> dADP + Phosphoenolpyruvate (R01138, EC 2.7.1.40). Catalysed by pyruvate kinase: pyk.
* dADP <=> dAMP. ATP + dAMP <=> ADP + dADP (R01547, EC 2.7.4.3). Catalysed by adenylate kinase: XSP_003275.
* dAMP <=> Deoxyadenosine. dAMP + H2O <=> Deoxyadenosine + Orthophosphate (R02088, EC 3.1.3.5). Catalysed by 5'-nucleotidase: XSP_001664; 5'/3'-nucleotidase: surE.
* Methanesulfonic acid <=> Sulfite. Methanesulfonic acid + Reduced FMN + Oxygen <=> FMN + Sulfite + H2O + Formaldehyde (R10206, EC 1.14.14.34, 1.14.14.5). Catalysed by FMN reductase: msuE (XSP_000335).
* Dimethylallyl diphosphate <=> tRNA containing 6-isopentenyladenosine. Dimethylallyl diphosphate + tRNA adenine <=> Diphosphate + tRNA containing 6-isopentenyladenosine (R01122, EC 2.5.1.75). Catalysed by tRNA dimethylallyltransferase: miaA (XSP_001833).
